A KEGG organism pathway
Organism: Blattabacterium sp. (Nauphoeta cinerea) (Prokaryotes > Bacteria > Bacteroidota > Blattabacterium)
Projected from a reference pathway through KEGG orthologs, so not all of it need apply to this organism.

## Reactions
- 1-Acyl-sn-glycerol 3-phosphate => Phosphatidate. Phosphatidate + CoA <=> 1-Acyl-sn-glycerol 3-phosphate + Acyl-CoA (R02241, EC 2.3.1.51). Catalysed by 1-acyl-sn-glycerol-3-phosphate acyltransferase: K645_2401.
- Glycerol => sn-Glycerol 3-phosphate. ATP + Glycerol <=> ADP + sn-Glycerol 3-phosphate (R00847, EC 2.7.1.30). Catalysed by glycerol kinase: K645_2156.

Name of this pathway: Glycerolipid metabolism - Blattabacterium sp. (Nauphoeta cinerea)
KEGG pathway blu00561
Class: Metabolism > Lipid metabolism
